Urea cycle in Escherichia coli P0299438 8
Subsystem of AGORA2 Escherichia coli P0299438 8, a genome-scale metabolic model of Escherichia coli P0299438 8, version 2.01. It holds 7 reactions and 10 genes.

1. N-acetylglutamate synthase (ACGS), EC 2.3.1.1
   Acetyl-CoA + L-glutamate → N-acetyl-L-glutamate(2-) + CoA + H+  (cytosol)
   Genes: 1116043.3.3240_1.peg

2. Acetylornithine deacetylase, reversible (ACODAr), EC 3.5.1.14, 3.5.1.16
   N(2)-acetyl-L-ornithine + H2O ⇌ Acetate + Ornithine  (cytosol)
   Genes: 1116043.3.1639_14.peg or 1116043.3.2023_10.peg or 1116043.3.3064_14.peg or 1116043.3.3916_8.peg

3. ornithine carbamoyltransferase (OCBT), EC 2.1.3.3
   Carbamoyl phosphate + Ornithine ⇌ L-citrulline + H+ + phosphate  (cytosol)
   Genes: 1116043.3.4960_21.peg

4. Ornithine Decarboxylase (ORNDC), EC 4.1.1.17
   H+ + Ornithine → CO2 + Putrescine  (cytosol)
   Genes: ECP02994388_RS04700 or ECP02994388_RS17520

5. Spermidine Synthase (SPMS), EC 2.5.1.16
   S-Adenosylmethioninamine + Putrescine → 5-Methylthioadenosine + H+ + Spermidine  (cytosol)
   Genes: ECP02994388_RS01790

6. N-acetyl-g-glutamyl-phosphate reductase (AGPR), EC 1.2.1.38
   2-acetamido-5-oxopentanoate + NADP+ + phosphate ⇌ N-acetyl-L-gamma-glutamyl phosphate(3-) + H+ + NADPH  (cytosol)
   Genes: 1116043.3.4660.peg

7. L-Glutamate 5-Semialdehyde Dehydratase (Spontaneous) (G5SADs)
   L-Glutamate 5-semialdehyde → 1-Pyrroline-5-carboxylate + H2O + H+  (cytosol)

Genes: 1116043.3.3240_1.peg, 1116043.3.1639_14.peg, 1116043.3.2023_10.peg, 1116043.3.3064_14.peg, 1116043.3.3916_8.peg, 1116043.3.4660.peg, 1116043.3.4960_21.peg, ECP02994388_RS04700, ECP02994388_RS17520, ECP02994388_RS01790